Histidine Degradation in Streptococcus pyogenes M1 GAS
Subsystem of Streptococcus_pyogenes_M1_GAS_SEED_model (yw595/SEED), a genome-scale metabolic model of Streptococcus pyogenes M1 GAS. It holds 5 reactions and 5 genes.
The model file names no subsystems; reactions are grouped by the subsystem or pathway that their identifiers have in BiGG, VMH, KEGG or MetaCyc, so a group may be only a fragment of its pathway.

- L-Glutamate + 5-Formiminotetrahydrofolate ⇌ Tetrahydrofolate + N-Formimino-L-glutamate in the cytosol. 5-Formiminotetrahydrofolate:L-glutamate N-formiminotransferase (EC 2.1.2.5), encoded by peg.1592.
- L-Histidine → NH3 + Urocanate in the cytosol. L-Histidine ammonia-lyase (EC 4.3.1.3), encoded by peg.1597.
- 4-Imidazolone-5-propanoate ⇌ H2O + Urocanate in the cytosol. 4,5-Dihydro-4-oxo-5-imidazolepropanoate hydro-lyase (EC 4.2.1.49), encoded by peg.1591.
- L-Glutamate + Formamide → H2O + N-Formimino-L-glutamate in the cytosol. N-Formimino-L-glutamate formiminohydrolase (EC 3.5.3.8), encoded by peg.1598.
- H2O + 4-Imidazolone-5-propanoate → N-Formimino-L-glutamate in the cytosol. 4-imidazolone-5-propanoate amidohydrolase (EC 3.5.2.7), encoded by peg.1590.

Genes: peg.1592, peg.1597, peg.1598, peg.1590, peg.1591